L-tryptophan biosynthesis in Neurospora crassa OR74A
Subsystem of iJDZ836_nc12v7 (ModelSEED/ModelSEEDDatabase), a genome-scale metabolic model of Neurospora crassa OR74A. It holds 5 reactions and 4 genes.

1. ANTHRANSYN-RXN (ANTHRANSYN-RXN-L2R), EC 4.1.3.27
   chorismate + L-glutamine -> anthranilate + L-glutamate + pyruvate + H+  (cytosol)
   Genes: (trp-2 and trp-1) or trp-1

2. PRTRANS-RXN (PRTRANS-RXN-R2L), EC 2.4.2.18
   anthranilate + 5-phospho-alpha-D-ribose 1-diphosphate -> N-(5'-phosphoribosyl)-anthranilate + diphosphate  (cytosol)
   Genes: trp-4

3. PRAISOM-RXN (PRAISOM-RXN-L2R), EC 5.3.1.24
   N-(5'-phosphoribosyl)-anthranilate -> 1-(o-carboxyphenylamino)-1'-deoxyribulose-5'-phosphate  (cytosol)
   Genes: (trp-2 and trp-1) or trp-1

4. IGPSYN-RXN (IGPSYN-RXN-L2R), EC 4.1.1.48
   1-(o-carboxyphenylamino)-1'-deoxyribulose-5'-phosphate + H+ -> indole-3-glycerol-phosphate + CO2 + H2O  (cytosol)
   Genes: (trp-2 and trp-1) or trp-1

5. RXN0-2381 (RXN0-2381-L2R), EC 4.2.1.20
   indole-3-glycerol-phosphate + L-serine -> D-glyceraldehyde-3-phosphate + L-tryptophan + H2O  (cytosol)
   Genes: trp-3

Genes: trp-2, trp-1, trp-4, trp-3